One subsystem of halo_metacycmodel_100 (Halo-GEM), a genome-scale metabolic model of an organism that the file does not name: 4 reactions and 6 genes.

- L-alanine ⇌ D-alanine in the system. alanine racemase (EC 5.1.1.1), encoded by TD01GL002444 or TD01GL002922.
- 2-oxoglutarate + L-alanine ⇌ L-glutamate + pyruvate in the system. alanine aminotransferase;alanine:2-oxoglutarate aminotransferase;alanine transaminase;glutamatemdashpyruvate aminotransferase;L-alanine:2-oxoglutarate aminotransferase (EC 2.6.1.2), encoded by TD01GL001127.
- ADP + phosphoenolpyruvate + H+ → ATP + pyruvate in the system. pyruvate kinase (EC 2.7.1.40), encoded by TD01GL001411 or TD01GL003014.
- (S)-malate + NAD+ ⇌ NADH + oxaloacetate + H+ in the system. malate dehydrogenase;malate dehydrogenase (NAD-linked);malate dehydrogenase (NAD) (EC 1.1.1.37), encoded by TD01GL002551.

Subsystem: anaerobic energy metabolism (invertebrates, cytosol)